Nitrotoluene degradation in Leuconostoc gelidum (strain JB7)
Subsystem of Path2Models BMID000000142171, a genome-scale metabolic model of Leuconostoc gelidum (strain JB7). It holds 3 reactions and 1 gene.
The model assigns no subsystems; reactions are grouped by the KEGG pathway of their KEGG reaction, so a group may be only a fragment of its pathway. Arrows are two-way because the pipeline did not curate directions.

1. R08042, EC 1.-.-.-
   H2O + 2-hydroxylamino-4,6-dinitrotoluene + 2 NAD(+) ⇌ 2 H(+) + 2 NADH(2-) + 2,4,6-trinitrotoluene  (intracellular)
   Genes: C269_RS01980

2. R08017, EC 1.-.-.-
   2 H(+) + 2 NADH(2-) + 2,4,6-trinitrotoluene ⇌ 4-hydroxylamino-2,6-dinitrotoluene + H2O + 2 NAD(+)  (intracellular)
   Genes: C269_RS01980

3. R08014, EC 1.-.-.-, 1.7.1.-
   2 H(+) + 2,4,6-trinitrotoluene + 2 NADPH ⇌ 4-hydroxylamino-2,6-dinitrotoluene + H2O + 2 NADP(+)  (intracellular)
   Genes: C269_RS01980